Path2Models BMID000000140557: Reactions with no subsystem (part 1 of 6)
Organism: Shewanella violacea (strain JCM 10179 / CIP 106290 / LMG 19151 / DSS12)
818 reactions and 560 genes.

reaction | equation | compartment | EC | gene rule | PMID
R07462 | C15814 <=> C15815 | intracellular | 2.7.7.73 | SVI_2369 | -
R07465 | 2-iminoacetate + C15815 + L-tyrosine zwitterion <=> 4-methyl-5-(2-phosphonatooxyethyl)thiazole(2-) | intracellular | - | SVI_2367 | -
R07464 | 4-methyl-5-(2-phosphonatooxyethyl)thiazole(2-) <=> C15815 + 1-deoxy-D-xylulose 5-phosphate(2-) + L-tyrosine zwitterion | intracellular | - | SVI_2367 or SVI_2366 | -
RXN-14007 | 1-methylthio-xylulose 5-phosphate: C6H11O7PS + 2 H(+) <=> 1-deoxy-D-xylulose 5-phosphate(2-) + methanethiol | intracellular | - | - | -
O-acetyl-L-homoserine:methanethiol 3-amino-3-carboxypropyltransferase | H(+) + acetate + L-methionine zwitterion <=> methanethiol + O-acetyl-L-homoserine zwitterion | intracellular | 2.5.1.49, 4.2.99.10 | MetaCyc_GCRO_3343_MONOMER | -
MNXR24802_i | 2-iminoacetate + 1-deoxy-D-xylulose 5-phosphate(2-) + a thiocarboxy-adenylated-[ThiS-Protein] <=> a ThiS sulfur-carrier protein + 2 H2O + (R,Z)- 2-(2-carboxy-4-methylthiazol-5(2H)-ylidene)ethyl phosphate | intracellular | 2.8.1.10 | - | -
MNXR24017_i | diphosphate(3-) + a carboxy-adenylated-[ThiS sulfur-carrier protein] <=> a ThiS sulfur-carrier protein + ATP | intracellular | 2.7.7.73 | - | -
MNXR62641_i | 2 H(+) + 2-Methyl-4-amino-5-hydroxymethylpyrimidine diphosphate + (R,Z)- 2-(2-carboxy-4-methylthiazol-5(2H)-ylidene)ethyl phosphate <=> diphosphate(3-) + CO(2) + thiamine(1+) monophosphate(2-) | intracellular | 2.5.1.3 | MetaCyc_GCRO_2470_MONOMER | -
3-methyl-2-oxobutanoate:[dihydrolipoyllysine-residue (2-methylpropanoyl)transferase] lipoyllysine 2-oxidoreductase (decarboxylating, acceptor-2-methylpropanoylating) | H(+) + 3-methyl-2-oxobutanoate + Enzyme N6-(lipoyl)lysine <=> CO(2) + [Dihydrolipoyllysine-residue (2-methylpropanoyl)transferase] S-(2-methylpropanoyl)dihydrolipoyllysine | intracellular | 1.2.4.4 | SVI_0813 or SVI_2042 or SVI_2043 | -
(S)-3-Methyl-2-oxopentanoate:[dihydrolipoyllysine-residue (2-methylpropanoyl)transferase] lipoyllysine 2-oxidoreductase (decarboxylating, acceptor-2-methylpropanoylating) | H(+) + (S)-3-methyl-2-oxovalerate + Enzyme N6-(lipoyl)lysine <=> CO(2) + [Dihydrolipoyllysine-residue (2-methylpropanoyl)transferase] S-(2-methylbutanoyl)dihydrolipoyllysine | intracellular | 1.2.4.4 | SVI_0813 or SVI_2042 or SVI_2043 | -
4-methyl-2-oxopentanoate:[dihydrolipoyllysine-residue (2-methylpropanoyl)transferase] lipoyllysine 2-oxidoreductase (decarboxylating, acceptor-2-methylpropanoylating) | H(+) + 4-methyl-2-oxopentanoate + Enzyme N6-(lipoyl)lysine <=> CO(2) + [Dihydrolipoyllysine-residue (2-methylpropanoyl)transferase] S-(3-methylbutanoyl)dihydrolipoyllysine | intracellular | 1.2.4.4 | SVI_0813 or SVI_2042 or SVI_2043 | -
pyruvate:NAD+ 2-oxidoreductase (CoA-acetylating) | CoA + pyruvate + NAD(+) <=> NADH(2-) + CO(2) + acetyl-CoA(4-) | intracellular | 1.2.1.-, 1.2.1.51, 1.2.4.1, 1.8.1.4, 2.3.1.12 | SVI_0264 or SVI_0265 or SVI_0266 or SVI_1625 or MetaCyc_GCRO_275_MONOMER | -
Acetyl-CoA:carbon-dioxide ligase (ADP-forming) | acetyl-CoA(4-) + Carboxybiotin-carboxyl-carrier protein <=> malonyl-CoA(5-) + Holo-[carboxylase] | intracellular | 6.4.1.2 | SVI_3781 or SVI_3782 | -
biotin-carboxyl-carrier-protein:carbon-dioxide ligase (ADP-forming) | ATP + bicarbonate + Holo-[carboxylase] <=> Carboxybiotin-carboxyl-carrier protein + ADP + phosphate | intracellular | 6.3.4.14 | SVI_3782 or SVI_3781 | -
MNXR62625_i | CoA + β-ketovaleryl-CoA <=> acetyl-CoA(4-) + propanoyl-CoA | intracellular | 2.3.1.9 | MetaCyc_GCRO_3208_MONOMER | -
MNXR62679_i | androstenedione + propanoyl-CoA <=> 3-oxo-23,24-bisnorchol-4-en-17-ol-22-oyl-CoA | intracellular | 2.3.1.- | - | -
MNXR22339_i | 3-oxo-23,24-bisnorchol-4,17(20)-dien-22-oyl-CoA + H2O <=> 3-oxo-23,24-bisnorchol-4-en-17-ol-22-oyl-CoA | intracellular | 4.2.1.- | - | -
MNXR62028_i | CoA + 2-methylacetoacetyl-CoA(4-) <=> acetyl-CoA(4-) + propanoyl-CoA | intracellular | 2.3.1.9 | MetaCyc_GCRO_3208_MONOMER | -
MNXR62672_i | CoA + 3,24-dioxocholest-4-en-26-oyl-CoA <=> 3-oxochol-4-en-24-oyl-CoA + propanoyl-CoA | intracellular | 2.3.1.176 | MetaCyc_GCRO_51_MONOMER | -
MNXR62673_i | 3-oxochol-4-en-24-oyl-CoA + an oxidized electron acceptor <=> 3-oxochol-4,22-dien-24-oyl-CoA + AH2 | intracellular | 1.3.99.- | - | -
MNXR22323_i | 3-oxochol-4,22-dien-24-oyl-CoA + H2O <=> 22-hydroxy-3-oxochol-4-en-24-oyl-CoA | intracellular | 4.2.1.- | - | -
MNXR22324_i | H(+) + NADH(2-) + 3,22-dioxochol-4-en-24-oyl-CoA <=> NAD(+) + 22-hydroxy-3-oxochol-4-en-24-oyl-CoA | intracellular | 1.1.1.35 | - | -
2-Oxoglutarate dehydrogenase complex | CoA + 2-oxoglutarate + NAD(+) <=> NADH(2-) + CO(2) + succinyl-CoA(5-) | intracellular | 1.2.1.52, 1.2.4.2, 1.8.1.4, 2.3.1.61 | SVI_0266 or SVI_2734 or SVI_2735 | -
2-oxoglutarate:[dihydrolipoyllysine-residue succinyltransferase]-lipoyllysine 2-oxidoreductase (decarboxylating, acceptor-succinylating) | 2 H(+) + 2-oxoglutarate + Enzyme N6-(lipoyl)lysine <=> CO(2) + [Dihydrolipoyllysine-residue succinyltransferase] S-succinyldihydrolipoyllysine | intracellular | 1.2.4.2 | SVI_0266 or SVI_2734 or SVI_2735 | -
RXN-13158.c | NAD(+) + (2R,3S)-3-isopropylmalate(2-) <=> NADH(2-) + CO(2) + 4-methyl-2-oxopentanoate | intracellular | 1.1.1.85 | SVI_4049 or MetaCyc_GCRO_4202_MONOMER | -
MNXR61998_i | H(+) + 4-methyl-2-oxopentanoate + an [apo BCAA dehydrogenase E2 protein] N6-lipoyl-L-lysine <=> a [apo BCAA dehydrogenase E2 protein] N6-S-[3-methylbutanoyl]dihydrolipoyl-L-lysine + CO(2) | intracellular | 1.2.4.4 | - | -
MNXR61993_i | a [apo BCAA dehydrogenase E2 protein] N6-S-[3-methylbutanoyl]dihydrolipoyl-L-lysine + CoA <=> an [apo BCAA dehydrogenase E2 protein] N6-dihydrolipoyl-L-lysine + isovaleryl-CoA | intracellular | 2.3.1.168 | - | -
MNXR19382_i | isobutyryl-CoA + an [apo BCAA dehydrogenase E2 protein] N6-dihydrolipoyl-L-lysine <=> an [apo BCAA dehydrogenase E2 protein] N6-S-[2-methylpropanoyl]dihydrolipoyl-L-lysine + CoA | intracellular | 2.3.1.168 | - | -
MNXR61463_i | H(+) + 3-methyl-2-oxobutanoate + an [apo BCAA dehydrogenase E2 protein] N6-lipoyl-L-lysine <=> an [apo BCAA dehydrogenase E2 protein] N6-S-[2-methylpropanoyl]dihydrolipoyl-L-lysine + CO(2) | intracellular | 1.2.4.4 | - | -
MNXR55224_i | H(+) + 1,4-dihydroxy-2-naphthoate + all-trans-Octaprenyl diphosphate <=> diphosphate(3-) + CO(2) + 2-demethylmenaquinol-8 | intracellular | 2.5.1.74 | MetaCyc_GCRO_3222_MONOMER | -
MNXR61462_i | 2 H(+) + 2 ferrocytochrome b-561 + CO(2) <=> 2 ferricytochrome b-561 + H2O + carbon monoxide | intracellular | 1.2.2.4 | MetaCyc_GCRO_1750_MONOMER | -
MNXR57132_i | H(+) + CO(2) + reduced ferredoxin <=> oxidized ferredoxin + H2O + carbon monoxide | intracellular | 1.2.7.4 | MetaCyc_GCRO_1750_MONOMER | -
MNXR58298_i | H2O + carbon monoxide + an oxidized electron acceptor <=> CO(2) + AH2 | intracellular | 1.2.99.2 | MetaCyc_GCRO_1750_MONOMER | -
succinate:acceptor oxidoreductase | AH2 + fumarate(2-) <=> succinate(2-) + an oxidized electron acceptor | intracellular | 1.3.99.1 | SVI_2736 or SVI_2737 or SVI_2738 or SVI_2739 or MetaCyc_GCRO_2839_MONOMER | -
D-amino-acid:(acceptor) oxidoreductase (deaminating) | H2O + a D-amino acid + an oxidized electron acceptor <=> H(+) + NH4(+) + AH2 + a 2-oxocarboxylate | intracellular | 1.4.99.1 | MetaCyc_GCRO_1762_MONOMER | -
MNXR62678_i | 3-oxo-23,24-bisnorchol-4-en-22-oyl-CoA + an oxidized electron acceptor <=> 3-oxo-23,24-bisnorchol-4,17(20)-dien-22-oyl-CoA + AH2 | intracellular | 1.3.99.- | - | -
MNXR62777_i | H(+) + AH2 + N-methylmyosmine <=> (S)-nicotine + an oxidized electron acceptor | intracellular | 1.3.99.- | - | -
MNXR62780_i | H2O + an oxidized electron acceptor + 4-oxo-4-(pyridin-3-yl)butanoate <=> AH2 + 4-(6-hydroxypyridin-3-yl)-4-oxobutanoate | intracellular | - | - | -
MNXR62671_i | AH2 + 3-oxocholest-4,24-dien-26-oyl-CoA <=> 3-oxocholest-4-en-26-oyl-CoA + an oxidized electron acceptor | intracellular | 1.3.99.- | - | -
MNXR62670_i | 2 H(+) + 3-oxocholest-4-en-26-oate + CoA + ATP <=> diphosphate(3-) + AMP + 3-oxocholest-4-en-26-oyl-CoA | intracellular | 6.2.1.3 | MetaCyc_GCRO_2196_MONOMER or MetaCyc_GCRO_2573_MONOMER or MetaCyc_GCRO_2919_MONOMER or MetaCyc_GCRO_3686_MONOMER or MetaCyc_GCRO_4238_MONOMER or MetaCyc_GCRO_4454_MONOMER | -
MNXR20434_i | ATP + a glutamine synthase <=> diphosphate(3-) + adenylyl-glutamine synthase | intracellular | 2.7.7.42 | MetaCyc_GCRO_568_MONOMER | -
MNXR22359_i | diphosphate(3-) + AMP + 3,24-dioxocholest-4-en-26-oyl-CoA <=> CoA + ATP + 3,24-dioxo-cholest-4-en-26-oate | intracellular | 6.2.1.- | - | -
MNXR62686_i | 2 H(+) + propanoyl-CoA + 3,24-dioxo-cholest-4-en-26-oate <=> 3-oxo-24-(isopropanoyl)-cholest-4,24-dien-26-oyl-CoA + H2O | intracellular | 3.1.2.- | - | -
MNXR22361_i | H(+) + 3-oxo-24-(isopropanoyl)-cholest-4,24-dien-26-oyl-CoA + ADP + phosphate <=> 3-oxo-24-ethyl-cholest-4,24-dien-26-oyl-CoA + ATP + bicarbonate | intracellular | 6.4.1.- | - | -
MNXR62687_i | 3-oxo-24-ethyl-cholest-4,24-dien-26-oyl-CoA + AH2 <=> 3-oxo-24-ethyl-cholest-4-en-26-oyl-CoA + an oxidized electron acceptor | intracellular | 1.3.99.- | - | -
MNXR22363_i | 2 H(+) + 3-oxo-24-ethyl-cholest-4-en-26-oate + CoA + ATP <=> 3-oxo-24-ethyl-cholest-4-en-26-oyl-CoA + diphosphate(3-) + AMP | intracellular | 6.2.1.- | - | -
MNXR63935_i | Dimethylallyl diphosphate + polynucleotide <=> diphosphate(3-) + a tRNA containing N6-dimethylallyladenosine | intracellular | 2.5.1.75 | MetaCyc_GCRO_497_MONOMER | -
MNXR62071_i | ATP + messenger RNA <=> diphosphate(3-) + messenger RNA | intracellular | 2.7.7.19 | MetaCyc_GCRO_3759_MONOMER | -
MNXR22341_i | diphosphate(3-) + AMP + 3-[(3aS,4S,7aS)-7a-methyl-1,5-dioxo-octahydro-1H-inden-4-yl]propanoyl-CoA <=> CoA + ATP + 9,17-dioxo-1,2,3,4,10,19-hexanorandrostan-5-oate | intracellular | 6.2.1.3 | MetaCyc_GCRO_2196_MONOMER or MetaCyc_GCRO_2573_MONOMER or MetaCyc_GCRO_2919_MONOMER or MetaCyc_GCRO_3686_MONOMER or MetaCyc_GCRO_4238_MONOMER or MetaCyc_GCRO_4454_MONOMER | -
RXN66-484 | pristanate + CoA + ATP <=> pristanoyl-CoA + diphosphate(3-) + AMP | intracellular | - | MetaCyc_GCRO_2196_MONOMER or MetaCyc_GCRO_2573_MONOMER or MetaCyc_GCRO_2919_MONOMER or MetaCyc_GCRO_3686_MONOMER or MetaCyc_GCRO_4238_MONOMER or MetaCyc_GCRO_4454_MONOMER | -
RXN66-480 | phytenate: C20H37O2 + ATP + CoA <=> phytenoyl-CoA: C41H68N7O17P3S + AMP + diphosphate(3-) | intracellular | - | MetaCyc_GCRO_2196_MONOMER or MetaCyc_GCRO_2573_MONOMER or MetaCyc_GCRO_2919_MONOMER or MetaCyc_GCRO_3686_MONOMER or MetaCyc_GCRO_4238_MONOMER or MetaCyc_GCRO_4454_MONOMER | -
MNXR64149_i | diphosphate(3-) + AMP + a straight chain 2,3,4-saturated fatty acyl CoA <=> CoA + ATP + a straight chain 2,3,4-saturated fatty acid | intracellular | 6.2.1.- | MetaCyc_GCRO_2196_MONOMER or MetaCyc_GCRO_2573_MONOMER or MetaCyc_GCRO_2919_MONOMER or MetaCyc_GCRO_3686_MONOMER or MetaCyc_GCRO_4238_MONOMER or MetaCyc_GCRO_4454_MONOMER | -
MNXR64148_i | H2O + fatty aldehyde + NAD(+) <=> 2 H(+) + NADH(2-) + a straight chain 2,3,4-saturated fatty acid | intracellular | 1.2.1.- | MetaCyc_GCRO_1726_MONOMER | -
L-Histidinol:NAD+ oxidoreductase | 3 H(+) + 2 NADH(2-) + L-histidine zwitterion <=> L-histidinol(1+) + H2O + 2 NAD(+) | intracellular | 1.1.1.23 | SVI_2489 or MetaCyc_GCRO_2591_MONOMER | -
Secondary_alcohol:NAD+ oxidoreductase | H(+) + NADH(2-) + ketone <=> a secondary alcohol + NAD(+) | intracellular | 1.1.1.1, 1.1.1.- | MetaCyc_GCRO_247_MONOMER or MetaCyc_GCRO_3026_MONOMER or MetaCyc_GCRO_3035_MONOMER or MetaCyc_GCRO_3451_MONOMER or MetaCyc_GCRO_3854_MONOMER | -
MNXR62693_i | 4 H(+) + NADH(2-) + 3-oxocholest-4-en-26-oate <=> 3-oxocholest-4-en-26-al + H2O + NAD(+) | intracellular | 1.2.1.- | - | -
MNXR62694_i | H(+) + NADH(2-) + dioxygen + 3-oxocholest-4-en-26-ol <=> 3-oxocholest-4-en-26-al + 2 H2O + NAD(+) | intracellular | 1.1.1.- | - | -
MNXR22320_i | H(+) + NADH(2-) + 3,24-dioxocholest-4-en-26-oyl-CoA <=> NAD(+) + 24-hydroxy-3-oxocholest-4-en-26-oyl-CoA | intracellular | 1.1.1.35 | - | -
MNXR22319_i | H2O + 3-oxocholest-4,24-dien-26-oyl-CoA <=> 24-hydroxy-3-oxocholest-4-en-26-oyl-CoA | intracellular | 4.2.1.- | - | -
MNXR61460_i | H(+) + NADH(2-) + bicarbonate + propanoyl-CoA <=> CoA + H2O + 2-methyl-3-oxopropanoate + NAD(+) | intracellular | 1.2.1.27 | MetaCyc_GCRO_3207_MONOMER | -
MNXR62331_i | H(+) + NADH(2-) + bicarbonate + propanoyl-CoA <=> CoA + H2O + NAD(+) + (S)-methylmalonate semialdehyde | intracellular | 1.2.1.27 | - | -
RXN-14056 | (R)-methylmalonate-semialdehyde <=> (S)-methylmalonate semialdehyde | intracellular | - | - | -
MNXR63220_i | H2O + fatty aldehyde + NAD(+) <=> H(+) + NADH(2-) + fatty acid anion | intracellular | 1.2.1.3 | MetaCyc_GCRO_1726_MONOMER | -
Acyl-CoA hydrolase | H2O + acyl-CoA <=> H(+) + CoA + fatty acid anion | intracellular | 3.1.2.18, 3.1.2.19, 3.1.2.20 | MetaCyc_GCRO_3220_MONOMER | -
Acyl phosphate phosphohydrolase | H(+) + fatty acid anion + phosphate <=> acyl monophosphate + H2O | intracellular | 3.6.1.7 | MetaCyc_GCRO_2865_MONOMER | -
Carboxylic-ester hydrolase | H(+) + fatty acid anion + a primary alcohol <=> carboxylic ester + H2O | intracellular | 3.1.1.1 | MetaCyc_GCRO_2701_MONOMER | -
MNXR22364_i | 2 H(+) + NADH(2-) + 3-oxo-24-ethyl-cholest-4-en-26-oate <=> 3-oxo-24-ethyl-26-al-cholest-4-ene + H2O + NAD(+) | intracellular | 1.2.1.- | - | -
MNXR22365_i | H(+) + NADH(2-) + 3-oxo-24-ethyl-26-al-cholest-4-ene <=> 3-oxo-24-ethyl-26-hydroxy-cholest-4-ene + NAD(+) | intracellular | 1.1.1.- | - | -
MNXR22366_i | H(+) + NADH(2-) + 3-oxo-24-ethyl-cholest-4-ene + dioxygen <=> 3-oxo-24-ethyl-26-hydroxy-cholest-4-ene + H2O + NAD(+) | intracellular | 1.14.13.- | - | -
MNXR20704_i | H2O + octanal + NAD(+) <=> 2 H(+) + NADH(2-) + octanoate | intracellular | 1.2.1.3 | - | -
MNXR62414_i | 2 H(+) + NADH(2-) + (2-trans-6-trans)-farnesoate <=> (2E,6E)-farnesal + H2O + NAD(+) | intracellular | 1.2.1.3 | - | -
MNXR22555_i | H2O + D-glyceraldehyde 3-phosphate + NAD(+) <=> 2 H(+) + NADH(2-) + 3-phospho-D-glycerate | intracellular | 1.2.1.3 | MetaCyc_GCRO_1726_MONOMER | -
MNXR24001_i | H2O + NAD(+) + 3-dimethylsulfoniopropionaldehyde <=> 2 H(+) + NADH(2-) + S,S-dimethyl-beta-propiothetin | intracellular | 1.2.1.3 | MetaCyc_GCRO_1726_MONOMER | -
MNXR64144_i | H2O + fatty aldehyde + NAD(+) <=> 2 H(+) + NADH(2-) + a 2,3,4-saturated fatty acid | intracellular | 1.2.1.- | - | -
MNXR61858_i | diphosphate(3-) + AMP + a 2,3,4-saturated fatty acyl CoA <=> CoA + ATP + a 2,3,4-saturated fatty acid | intracellular | 6.2.1.3 | MetaCyc_GCRO_2196_MONOMER or MetaCyc_GCRO_2573_MONOMER or MetaCyc_GCRO_2919_MONOMER or MetaCyc_GCRO_3686_MONOMER or MetaCyc_GCRO_4238_MONOMER or MetaCyc_GCRO_4454_MONOMER | -
MNXR64197_i | H2O + a 2,3,4-saturated fatty acyl CoA <=> H(+) + CoA + a 2,3,4-saturated fatty acid | intracellular | 3.1.2.2 | MetaCyc_GCRO_1657_MONOMER or MetaCyc_GCRO_3608_MONOMER | -
3-methyl-2-oxobutanoate:NAD+ oxidoreductase (CoA-mehtylpropanoylating) | CoA + 3-methyl-2-oxobutanoate + NAD(+) <=> NADH(2-) + CO(2) + isobutyryl-CoA | intracellular | 1.2.1.25 | MetaCyc_GCRO_2112_MONOMER | -
2-oxoglutarate:oxygen oxidoreductase (decarboxylating, ethylene-forming) | 2 H(+) + 2-oxoglutarate + dioxygen <=> 3 CO(2) + H2O + ethene | intracellular | 1.13.12.19 | - | -
MNXR9564_i | H(+) + N(omega)-hydroxyarginine + CO(2) + succinate(2-) <=> 2-oxoglutarate + dioxygen + L-argininium(1+) | intracellular | 1.14.11.34 | - | -
dTDP-4-amino-4,6-dideoxy-D-galactose:2-oxoglutarate aminotransferase | dTDP-4-amino-4,6-dideoxy-D-galactose + 2-oxoglutarate <=> dTDP-4-dehydro-6-deoxy-alpha-D-glucose + L-glutamate | intracellular | 2.6.1.-, 2.6.1.59 | MetaCyc_GCRO_1516_MONOMER | -
L-Lysine:2-oxoglutarate 6-aminotransferase | 2-oxoglutarate + L-lysinium(1+) <=> allysine zwitterion + L-glutamate | intracellular | 2.6.1.36 | MetaCyc_GCRO_510_MONOMER | -
L-glutamate:ferredoxin oxidoreductase (deaminating) | 3 H(+) + NH4(+) + 2 reduced ferredoxin + 2-oxoglutarate <=> 2 oxidized ferredoxin + H2O + L-glutamate | intracellular | 1.4.7.1 | MetaCyc_GCRO_941_MONOMER or MetaCyc_GCRO_942_MONOMER or MetaCyc_GCRO_3604_MONOMER | -
Ferredoxin:NADP+ oxidoreductase | H(+) + 2 reduced ferredoxin + NADP(+) <=> 2 oxidized ferredoxin + NADPH | intracellular | 1.18.1.2 | MetaCyc_GCRO_802_MONOMER | -
plastocyanin:ferredoxin oxidoreductase (light-dependent) | reduced ferredoxin + an oxidized plastocyanin <=> oxidized ferredoxin + hnu + a reduced plastocyanin | intracellular | 1.97.1.12 | - | -
MNXR26753_i | 2 plastoquinol-9 + dioxygen <=> 2 plastoquinone-9 + 2 H2O + 4 hnu | intracellular | 1.10.3.9 | - | -
MNXR62581_i | H(+) + plastoquinone-9 + NADPH <=> plastoquinol-9 + NADP(+) | intracellular | 1.6.5.2 | - | -
Plastoquinol:oxidized-plastocyanin oxidoreductase | 2 H(+) + plastoquinol-9 + 2 an oxidized plastocyanin <=> 4 H(+) + plastoquinone-9 + 2 a reduced plastocyanin | intracellular | 1.10.9.1, 1.10.99.1 | - | -
MNXR20300_i | H(+) + trans-Δ2, cis-Δ4-decadienoyl-CoA + NADPH <=> NADP(+) + trans-dec-2-enoyl-CoA | intracellular | 1.3.1.34 | MetaCyc_GCRO_1317_MONOMER or MetaCyc_GCRO_2131_MONOMER or MetaCyc_GCRO_2921_MONOMER | -
MNXR63112_i | an oxidized electron-transfer flavoprotein + decanoyl-CoA <=> a reduced electron-transfer flavoprotein + trans-dec-2-enoyl-CoA | intracellular | 1.3.8.7 | MetaCyc_GCRO_2151_MONOMER or MetaCyc_GCRO_2741_MONOMER or MetaCyc_GCRO_3206_MONOMER | -
MNXR62459_i | an oxidized electron-transfer flavoprotein + a medium-chain 2,3,4-saturated fatty acyl CoA <=> a reduced electron-transfer flavoprotein + a medium-chain trans-2,3-dehydroacyl-CoA | intracellular | 1.3.8.7 | MetaCyc_GCRO_2151_MONOMER or MetaCyc_GCRO_2741_MONOMER or MetaCyc_GCRO_3206_MONOMER | -
MNXR61857_i | an oxidized electron-transfer flavoprotein + a 2,3,4-saturated fatty acyl CoA <=> a reduced electron-transfer flavoprotein + a trans-2-enoyl-CoA | intracellular | 1.3.8.- | MetaCyc_GCRO_2151_MONOMER or MetaCyc_GCRO_2741_MONOMER or MetaCyc_GCRO_3206_MONOMER | -
MNXR61470_i | a reduced electron-transfer flavoprotein + L-glutamine residue <=> an ubiquinol + an oxidized electron-transfer flavoprotein | intracellular | 1.5.5.1 | MetaCyc_GCRO_4413_MONOMER | -
MNXR63984_i | H(+) + an ubiquinol + (S)-1-pyrroline-5-carboxylate <=> L-proline + L-glutamine residue | intracellular | - | MetaCyc_GCRO_554_MONOMER | -
MNXR61449_i | 2 a reduced c-type cytochrome + L-glutamine residue <=> an ubiquinol + 2 ferricytochrome c | intracellular | 1.10.2.2 | MetaCyc_GCRO_502_MONOMER or MetaCyc_GCRO_503_MONOMER or MetaCyc_GCRO_504_MONOMER | -
MNXR63907_i | 8 H(+) + 2 H2O + 2 L-glutamine residue <=> 8 H(+) + 2 an ubiquinol + dioxygen | intracellular | 1.10.3.10 | MetaCyc_GCRO_4493_MONOMER or MetaCyc_GCRO_4494_MONOMER or MetaCyc_GCRO_4495_MONOMER or MetaCyc_GCRO_4496_MONOMER | -
MNXR63900_i | L-glutamine residue + sn-glycerol 3-phosphate(2-) <=> an ubiquinol + glycerone phosphate | intracellular | 1.1.5.3 | MetaCyc_GCRO_3713_MONOMER | -
MNXR64189_i | succinate(2-) + L-glutamine residue <=> an ubiquinol + fumarate(2-) | intracellular | 1.3.5.1 | MetaCyc_GCRO_2838_MONOMER or MetaCyc_GCRO_2839_MONOMER or MetaCyc_GCRO_2841_MONOMER | -
MNXR63940_i | nitrite + H2O + L-glutamine residue <=> an ubiquinol + nitrate | intracellular | 1.7.99.4 | MetaCyc_GCRO_2526_MONOMER or MetaCyc_GCRO_2815_MONOMER | -
MNXR62271_i | ethanol + L-glutamine residue <=> an ubiquinol + acetaldehyde | intracellular | 1.1.5.5 | MetaCyc_GCRO_1102_MONOMER or MetaCyc_GCRO_3451_MONOMER | -
MNXR63906_i | 4 H(+) + 2 H2O + 2 L-glutamine residue <=> 4 H(+) + 2 an ubiquinol + dioxygen | intracellular | 1.10.3.- | MetaCyc_GCRO_1419_MONOMER or MetaCyc_GCRO_1420_MONOMER | -
MNXR62587_i | 5 H(+) + 2 H2O + 2 L-glutamine residue <=> 5 H(+) + 2 an ubiquinol + dioxygen | intracellular | 1.10.3.10, 1.10.3.11 | MetaCyc_GCRO_1419_MONOMER or MetaCyc_GCRO_1420_MONOMER | -
MNXR63948_i | (S)-dihydroorotate + L-glutamine residue <=> an ubiquinol + orotate | intracellular | 1.3.5.2, 1.3.99.11 | MetaCyc_GCRO_1923_MONOMER or MetaCyc_GCRO_3374_MONOMER | -
MNXR63912_i | H(+) + NADH(2-) + L-glutamine residue <=> an ubiquinol + NAD(+) | intracellular | 1.6.5.3, 1.6.5.9 | MetaCyc_GCRO_1682_MONOMER or MetaCyc_GCRO_1683_MONOMER or MetaCyc_GCRO_1684_MONOMER or MetaCyc_GCRO_1685_MONOMER or MetaCyc_GCRO_1686_MONOMER or MetaCyc_GCRO_1687_MONOMER or MetaCyc_GCRO_1688_MONOMER or MetaCyc_GCRO_1689_MONOMER or MetaCyc_GCRO_1690_MONOMER or MetaCyc_GCRO_1691_MONOMER or MetaCyc_GCRO_1693_MONOMER or MetaCyc_GCRO_1694_MONOMER or MetaCyc_GCRO_2582_MONOMER | -
MNXR62045_i | 5 H(+) + NADH(2-) + L-glutamine residue <=> 4 H(+) + an ubiquinol + NAD(+) | intracellular | 1.6.5.3 | MetaCyc_GCRO_1682_MONOMER or MetaCyc_GCRO_1683_MONOMER or MetaCyc_GCRO_1684_MONOMER or MetaCyc_GCRO_1685_MONOMER or MetaCyc_GCRO_1686_MONOMER or MetaCyc_GCRO_1687_MONOMER or MetaCyc_GCRO_1688_MONOMER or MetaCyc_GCRO_1689_MONOMER or MetaCyc_GCRO_1690_MONOMER or MetaCyc_GCRO_1691_MONOMER or MetaCyc_GCRO_1693_MONOMER or MetaCyc_GCRO_1694_MONOMER or MetaCyc_GCRO_2582_MONOMER | -
MNXR62107_i | H2O + NAD(+) + a primary alcohol <=> H(+) + NADH(2-) + alkyl hydroperoxide | intracellular | 1.8.1.- | MetaCyc_GCRO_3718_MONOMER or MetaCyc_GCRO_3719_MONOMER | -
RXN66-479 | phytenal: C20H38O + NAD(+) + H2O <=> phytenate: C20H37O2 + NADH(2-) + 2 H(+) | intracellular | - | - | -
MNXR22917_i | H(+) + NADH(2-) + a [2-oxoglutarate dehydrogenase E2 protein] N6-lipoyl-L-lysine <=> a [2-oxoglutarate dehydrogenase E2 protein] N6-dihydrolipoyl-L-lysine + NAD(+) | intracellular | 1.8.1.4 | MetaCyc_GCRO_2837_MONOMER | -
MNXR63852_i | H(+) + a [2-oxoglutarate dehydrogenase E2 protein] N6-dihydrolipoyl-L-lysine + succinyl-CoA <=> CoA + a [2-oxoglutarate dehydrogenase E2 protein] N6-S-succinyldihydrolipoyl-L-lysine | intracellular | 2.3.1.61 | MetaCyc_GCRO_2837_MONOMER | -
MNXR19607_i | 2 H(+) + a [2-oxoglutarate dehydrogenase E2 protein] N6-lipoyl-L-lysine + 2-oxoglutarate <=> a [2-oxoglutarate dehydrogenase E2 protein] N6-S-succinyldihydrolipoyl-L-lysine + CO(2) | intracellular | 1.2.4.2 | MetaCyc_GCRO_226_MONOMER or MetaCyc_GCRO_2837_MONOMER | -
MNXR61836_i | H(+) + glycine + succinyl-CoA <=> CoA + CO(2) + 5-aminolevulinate | intracellular | 2.3.1.37 | MetaCyc_GCRO_99_MONOMER | -
MNXR61625_i | CoA + 2-oxoglutarate + NAD(+) <=> NADH(2-) + CO(2) + succinyl-CoA | intracellular | - | MetaCyc_GCRO_2837_MONOMER | -
MNXR61980_i | CoA + O-succinyl-L-homoserinate(1-) <=> L-homoserine zwitterion + succinyl-CoA | intracellular | 2.3.1.46 | MetaCyc_GCRO_3212_MONOMER | -
MNXR63343_i | H(+) + N(2)-succinyl-L-ornithinate(1-) + CoA <=> L-ornithinium(1+) + succinyl-CoA | intracellular | 2.3.1.109 | MetaCyc_GCRO_511_MONOMER | -
MNXR61879_i | H(+) + CoA + N(2)-(3-carboxylatopropionyl)-L-arginine(1-) <=> L-argininium(1+) + succinyl-CoA | intracellular | 2.3.1.109 | MetaCyc_GCRO_511_MONOMER | -
MNXR63636_i | H(+) + NADPH + succinyl-CoA <=> CoA + 4-oxobutanoate + NADP(+) | intracellular | 1.2.1.76 | MetaCyc_GCRO_3779_MONOMER | -
primary_alcohol:NADP+ oxidoreductase | H(+) + aldehyde + NADPH <=> NADP(+) + a primary alcohol | intracellular | 1.1.1.2, 1.1.1.71 | MetaCyc_GCRO_247_MONOMER or MetaCyc_GCRO_3026_MONOMER or MetaCyc_GCRO_3035_MONOMER or MetaCyc_GCRO_3451_MONOMER or MetaCyc_GCRO_3854_MONOMER | -
phosphate-monoester phosphohydrolase | a primary alcohol + phosphate <=> phosphate monoester (0) + H2O | intracellular | 3.1.3.1, 3.1.3.2 | MetaCyc_GCRO_1090_MONOMER or MetaCyc_GCRO_1091_MONOMER or MetaCyc_GCRO_3825_MONOMER | -
Glycerophosphodiester glycerophosphohydrolase | H2O + glycerol 1-phosphodiester <=> H(+) + sn-glycerol 3-phosphate(2-) + a primary alcohol | intracellular | 3.1.4.46 | MetaCyc_GCRO_4269_MONOMER | -
MNXR37148_i | halide + a primary alcohol <=> 1-haloalkanes + H2O | intracellular | 3.8.1.5 | MetaCyc_GCRO_3149_MONOMER | -
alcohol:azurin oxidoreductase | a primary alcohol + an oxidized azurin <=> aldehyde + a reduced azurin | intracellular | 1.1.9.1 | MetaCyc_GCRO_3451_MONOMER | -
MNXR37386_i | 2 an oxidized cytochrome cL + a primary alcohol <=> 2 a reduced cytochrome cL + aldehyde | intracellular | 1.1.2.7 | MetaCyc_GCRO_3451_MONOMER | -
MNXR37387_i | a primary alcohol + 2 an oxidized cytochrome c550 <=> aldehyde + 2 a reduced cytochrome c550 | intracellular | 1.1.2.8 | MetaCyc_GCRO_3451_MONOMER | -
MNXR63856_i | sn-glycerol 1-phosphate(2-) + a diacylglycerol prolipoprotein <=> a prolipoprotein + sn-glycerol 3-phosphate(2-) | intracellular | - | MetaCyc_GCRO_3778_MONOMER | -
MNXR49865_i | glycerone phosphate + an electron-transfer-related quinol <=> an electron-transfer-related quinone + sn-glycerol 3-phosphate(2-) | intracellular | 1.1.5.3 | MetaCyc_GCRO_3713_MONOMER | -
MNXR62325_i | H2O + an electron-transfer-related quinone + a D-amino acid <=> NH4(+) + a 2-oxocarboxylate + an electron-transfer-related quinol | intracellular | 1.4.5.1 | MetaCyc_GCRO_1762_MONOMER | -
MNXR49238_i | NH4(+) + pyruvate + an electron-transfer-related quinol <=> D-alanine zwitterion + H2O + an electron-transfer-related quinone | intracellular | 1.4.5.- | - | -
MNXR49244_i | pyruvate + an electron-transfer-related quinol <=> an electron-transfer-related quinone + (R)-lactate | intracellular | 1.1.5.- | MetaCyc_GCRO_3722_MONOMER | -
(R)-2-hydroxy-acid:acceptor 2-oxidoreductase | pyruvate + AH2 <=> (R)-lactate + an oxidized electron acceptor | intracellular | 1.1.99.6 | MetaCyc_GCRO_481_MONOMER | -